One subsystem of 170 (SBRG/bigg_models), a genome-scale metabolic model of an organism or community that the file does not name: 15 reactions and 10 genes.

1. Murein polymerizing transglycosylase
   2 Undecaprenyl-diphospho-N-acetylmuramoyl-(N-acetylglucosamine)-L-ala-D-glu-meso-2,6-diaminopimeloyl-D-ala-D-ala [cytosol] → two linked disacharide pentapeptide murein units (uncrosslinked, middle of chain) [periplasm] + 2 H+ [cytosol] + 2 Undecaprenyl diphosphate [cytosol]
   Genes: (Y75_p3780 and Y75_p1039) or (Y75_p0146 and Y75_p1039) or (Y75_p1039 and Y75_p2472)

2. Murein crosslinking transpeptidase 1A:(A2pm->D-ala) (periplasm)
   two linked disacharide pentapeptide murein units (uncrosslinked, middle of chain) → two disacharide linked murein units, pentapeptide crosslinked tetrapeptide (A2pm->D-ala) (middle of chain) + D-Alanine  (periplasm)
   Genes: Y75_p0083 or Y75_p0625 or Y75_p0146 or Y75_p3780

3. Murein D,D-carboxypeptidase (murein5px4p) (periplasm), EC 3.4.16.4
   two disacharide linked murein units, pentapeptide crosslinked tetrapeptide (A2pm->D-ala) (middle of chain) + H2O → two disacharide linked murein units, tetrapeptide corsslinked tetrapeptide (A2pm->D-ala) (middle of chain) + D-Alanine  (periplasm)
   Genes: Y75_p0622 or Y75_p3102 or Y75_p0812 or Y75_p1972

4. Murein L,D-carboxypeptidase (murein5px4p) (periplasm), EC 3.4.17.13
   H2O + two disacharide linked murein units, pentapeptide crosslinked tetrapeptide (A2pm->D-ala) (middle of chain) → two disacharide linked murein units, tripeptide crosslinked tetrapeptide (A2pm->D-ala) (middle of chain) + D-Alanyl-D-alanine  (periplasm)

5. Murein crosslinking transpeptidase 1B:(A2pm->A2pm) (periplasm)
   two linked disacharide pentapeptide murein units (uncrosslinked, middle of chain) → D-Alanyl-D-alanine + two disacharide linked murein units, pentapeptide corsslinked tripeptide (A2pm->A2pm) (middle of chain)  (periplasm)
   Genes: Y75_p0146 or Y75_p3780

6. Murein L,D-carboxypeptidase (murein5px3p) (periplasm), EC 3.4.17.13
   H2O + two disacharide linked murein units, pentapeptide corsslinked tripeptide (A2pm->A2pm) (middle of chain) → D-Alanyl-D-alanine + two disacharide linked murein units, tripeptide crosslinked tripeptide (A2pm->A2pm) (middle of chain)  (periplasm)

7. Murein D,D-carboxypeptidase (murein5p5p) (periplasm), EC 3.4.16.4
   two linked disacharide pentapeptide murein units (uncrosslinked, middle of chain) + H2O → D-Alanine + two linked disacharide pentapeptide and tetrapeptide murein units (uncrosslinked, middle of chain)  (periplasm)
   Genes: Y75_p0622 or Y75_p3102 or Y75_p0812 or Y75_p1972

8. Murein D,D-carboxypeptidase (murein5p4p) (periplasm), EC 3.4.16.4
   two linked disacharide pentapeptide and tetrapeptide murein units (uncrosslinked, middle of chain) + H2O → D-Alanine + two linked disacharide tetrapeptide murein units (uncrosslinked, middle of chain)  (periplasm)
   Genes: Y75_p0622 or Y75_p3102 or Y75_p0812 or Y75_p1972

9. Murein L,D-carboxypeptidase (murein4p4p) (periplasm), EC 3.4.17.13
   two linked disacharide tetrapeptide murein units (uncrosslinked, middle of chain) + H2O → two linked disacharide tetrapeptide and tripeptide murein units (uncrosslinked, middle of chain) + D-Alanine  (periplasm)

10. Murein L,D-carboxypeptidase (murein4p3p) (periplasm), EC 3.4.17.13
   H2O + two linked disacharide tetrapeptide and tripeptide murein units (uncrosslinked, middle of chain) → two linked disacharide tripeptide murein units (uncrosslinked, middle of chain) + D-Alanine  (periplasm)

11. Murein L,D-carboxypeptidase (murein5p5p) (periplasm), EC 3.4.17.13
   H2O + two linked disacharide pentapeptide murein units (uncrosslinked, middle of chain) → D-Alanyl-D-alanine + two linked disacharide pentapeptide and tripeptide murein units (uncrosslinked, middle of chain)  (periplasm)

12. Murein D,D-carboxypeptidase (murein5p3p) (periplasm), EC 3.4.16.4
   H2O + two linked disacharide pentapeptide and tripeptide murein units (uncrosslinked, middle of chain) → D-Alanine + two linked disacharide tetrapeptide and tripeptide murein units (uncrosslinked, middle of chain)  (periplasm)
   Genes: Y75_p0622 or Y75_p3102 or Y75_p0812 or Y75_p1972

13. Murein polymerizing transglycosylase 2 (three linked units)
   two linked disacharide pentapeptide murein units (uncrosslinked, middle of chain) [periplasm] + Undecaprenyl-diphospho-N-acetylmuramoyl-(N-acetylglucosamine)-L-ala-D-glu-meso-2,6-diaminopimeloyl-D-ala-D-ala [cytosol] → H+ [cytosol] + Undecaprenyl diphosphate [cytosol] + three linked disacharide pentapeptide murein units (uncrosslinked, middle of chain) [periplasm]
   Genes: (Y75_p3780 and Y75_p1039) or (Y75_p0146 and Y75_p1039) or (Y75_p1039 and Y75_p2472)

14. Murein crosslinking transpeptidase 1A:(A2pm->D-ala) (periplasm)
   three linked disacharide pentapeptide murein units (uncrosslinked, middle of chain) → 2 D-Alanine + three disacharide linked murein units (pentapeptide crosslinked tetrapeptide (A2pm->D-ala) tetrapeptide corsslinked tetrapeptide (A2pm->D-ala)) (middle of chain)  (periplasm)
   Genes: Y75_p0083 or Y75_p0625 or Y75_p3780 or Y75_p0146

15. Murein D,D-carboxypeptidase (murein5px4px4p) (periplasm), EC 3.4.16.4
   H2O + three disacharide linked murein units (pentapeptide crosslinked tetrapeptide (A2pm->D-ala) tetrapeptide corsslinked tetrapeptide (A2pm->D-ala)) (middle of chain) → D-Alanine + three disacharide linked murein units (tetrapeptide crosslinked tetrapeptide (A2pm->D-ala) & tetrapeptide corsslinked tetrapeptide (A2pm->D-ala)) (middle of chain)  (periplasm)
   Genes: Y75_p0622 or Y75_p3102 or Y75_p0812 or Y75_p1972

Subsystem: Murein Biosynthesis